Glycolysis / Gluconeogenesis in an organism or community that the file does not name
Subsystem of Skeletal Muscle ['T1(81405)'] (ACabbia/tissueModels-distance), a genome-scale metabolic model of an organism or community that the file does not name. It holds 24 reactions and 50 genes.
The model file names no subsystems; reactions are grouped by the subsystem or pathway that their identifiers have in BiGG, VMH, KEGG or MetaCyc, so a group may be only a fragment of its pathway.

- acetaldehyde + H2O + NAD(1-) -> acetate + 2 H+ + NADH(2-) in the mitochondrion. aldehyde dehydrogenase (acetylaldehyde, NAD), mitochondrial (EC 1.2.1.3, 1.2.1.5), encoded by HGNC:404 or HGNC:407.
- ethanol + hydrogen peroxide -> acetaldehyde + 2 H2O in the peroxisome. catalase A, peroxisomal (ethanol) (EC 1.11.1.6), encoded by HGNC:1516.
- 2-phosphonato-D-glycerate(3-) <-> H2O + phosphoenolpyruvate in the cytoplasm. enolase (EC 4.2.1.11), encoded by HGNC:3350 or HGNC:3354 or HGNC:3354 or HGNC:3353.
- ADP(3-) + H+ + phosphoenolpyruvate -> ATP(4-) + pyruvate in the cytoplasm. pyruvate kinase (EC 2.7.1.40), encoded by HGNC:9021 or HGNC:9020 or HGNC:9021 or HGNC:9020 or HGNC:9021.
- ATP(4-) + D-glucopyranose -> ADP(3-) + D-glucopyranose 6-phosphate(2-) + H+ in the cytoplasm. hexokinase (D-glucose:ATP) (EC 2.7.1.1, 2.7.1.2), encoded by HGNC:23302 or HGNC:4195 or HGNC:4922 or HGNC:4923 or HGNC:4925.
- 3-phosphonato-D-glycerate(3-) + ATP(4-) <-> 3-phosphonato-D-glyceroyl phosphate(4-) + ADP(3-) in the cytoplasm. phosphoglycerate kinase (EC 2.7.2.3), encoded by HGNC:8896 or HGNC:8898.
- 3-phosphonato-D-glyceroyl phosphate(4-) + H2O -> 3-phosphonato-D-glycerate(3-) + H+ + phosphate in the cytoplasm. acylphosphatase (EC 3.6.1.7), encoded by HGNC:179 or HGNC:180 or HGNC:21385.
- 2-phosphonato-D-glycerate(3-) <-> 3-phosphonato-D-glycerate(3-) in the cytoplasm. phosphoglycerate mutase (EC 5.4.2.1, 5.4.2.11, 5.4.2.12), encoded by HGNC:1093 or HGNC:8888 or HGNC:8889.
- 3-phosphonato-D-glyceroyl phosphate(4-) -> 2,3-bisphosphonato-D-glycerate(5-) + H+ in the cytoplasm. Diphosphoglyceromutase (EC 5.4.2.4), encoded by HGNC:1093 or HGNC:8888 or HGNC:8889.
- 2,3-bisphosphonato-D-glycerate(5-) + H2O -> 3-phosphonato-D-glycerate(3-) + phosphate in the cytoplasm. Diphosphoglycerate phosphatase, encoded by HGNC:1093 or HGNC:8888 or HGNC:8889.
- glyceraldehyde 3-phosphate(2-) + NAD(1-) + phosphate <-> 3-phosphonato-D-glyceroyl phosphate(4-) + H+ + NADH(2-) in the cytoplasm. glyceraldehyde-3-phosphate dehydrogenase (EC 1.2.1.12, 1.2.1.59), encoded by HGNC:24864 or HGNC:4141.
- (S)-lactate + NAD(1-) <-> H+ + NADH(2-) + pyruvate in the cytoplasm. L-lactate dehydrogenase (EC 1.1.1.27), encoded by HGNC:21481 or HGNC:28335 or HGNC:30866 or (HGNC:6535 and HGNC:6541) or HGNC:6535 or HGNC:6541 or HGNC:6544.
- D-glyceraldehyde + H2O + NAD(1-) <-> D-glycerate + 2 H+ + NADH(2-) in the cytoplasm. D-Glyceraldehyde:NAD+ oxidoreductase Glycerolipid metabolism EC:1.2.1.3, encoded by HGNC:403 or HGNC:404 or HGNC:407 or HGNC:412 or HGNC:877.
- D-glucopyranose 6-phosphate(2-) <-> D-fructose 6-phosphate(2-) in the cytoplasm. glucose-6-phosphate isomerase (EC 5.3.1.9), encoded by HGNC:4458.
- ATP(4-) + D-fructose 6-phosphate(2-) -> ADP(3-) + keto-D-fructose 1,6-bisphosphate + H+ in the cytoplasm. phosphofructokinase (EC 2.7.1.11), encoded by HGNC:8878 or HGNC:8876 or (HGNC:8878 and HGNC:8876) or (HGNC:8878 and HGNC:8877) or HGNC:8877 or (HGNC:8878 and HGNC:8876) or HGNC:8876 or (HGNC:8876 and HGNC:8877) or (HGNC:8877 and HGNC:8876).
- keto-D-fructose 1,6-bisphosphate <-> glycerone phosphate(2-) + glyceraldehyde 3-phosphate(2-) in the cytoplasm. fructose-bisphosphate aldolase (EC 4.1.2.13), encoded by HGNC:414 or HGNC:417 or HGNC:418.
- glycerone phosphate(2-) <-> glyceraldehyde 3-phosphate(2-) in the cytoplasm. triose-phosphate isomerase (EC 5.3.1.1), encoded by HGNC:12009.
- keto-D-fructose 1,6-bisphosphate + H2O -> D-fructose 6-phosphate(2-) + phosphate in the cytoplasm. fructose-bisphosphatase (EC 3.1.3.11), encoded by HGNC:3606 or HGNC:3607.
- coenzyme A(4-) + NAD(1-) + pyruvate -> acetyl-CoA(4-) + CO2 + NADH(2-) in the mitochondrion. pyruvate dehydrogenase (EC 1.2.1, 1.2.1.51, 1.2.4.1), encoded by (HGNC:21350 and HGNC:2896 and HGNC:2898 and HGNC:8806 and HGNC:8808) or (HGNC:21350 and HGNC:2896 and HGNC:2898 and HGNC:8807 and HGNC:8808).
- (S)-lactate + NAD(1-) <-> H+ + NADH(2-) + pyruvate in the peroxisome. (S)-Lactate:NAD+ oxidoreductase Glycolysis / Gluconeogenesis / Pyruvate metabolism EC:1.1.1.27, encoded by HGNC:6535 or HGNC:6541.
- sn-glycerol 3-phosphate(2-) + NAD(1-) <-> glycerone phosphate(2-) + H+ + NADH(2-) in the peroxisome. sn-Glycerol-3-phosphate:NAD+ 2-oxidoreductase Glycerophospholipid metabolism EC:1.1.1.8 (EC 1.1.1.94), encoded by HGNC:4455.
- D-glucopyranose + ITP(3-) -> D-glucopyranose 6-phosphate(2-) + H+ + IDP(3-) in the cytoplasm. Glycolysis / Glyconeogenesis EC:2.7.1.1, encoded by HGNC:4195 or HGNC:4922 or HGNC:4923 or HGNC:4925.
- dATP(4-) + D-glucopyranose -> dADP(3-) + D-glucopyranose 6-phosphate(2-) + H+ in the cytoplasm. Glycolysis / Glyconeogenesis EC:2.7.1.1 (EC 2.7.1.2), encoded by HGNC:4195 or HGNC:4922 or HGNC:4923 or HGNC:4925.
- FAD [mitochondrion] + sn-glycerol 3-phosphate(2-) [cytoplasm] -> glycerone phosphate(2-) [cytoplasm] + FADH2(2-) [mitochondrion]. glycerol-3-phosphate dehydrogenase (FAD), mitochondrial (EC 1.1.99.5), encoded by HGNC:4456.

Genes: HGNC:179, HGNC:180, HGNC:21385, HGNC:404, HGNC:407, HGNC:1516, HGNC:1093, HGNC:8888, HGNC:8889, HGNC:3350, HGNC:3354, HGNC:3353, HGNC:414, HGNC:417, HGNC:418, HGNC:3606, HGNC:3607, HGNC:24864, HGNC:4141, HGNC:23302, HGNC:4195, HGNC:4922, HGNC:4923, HGNC:4925, HGNC:21481, HGNC:28335, HGNC:30866, HGNC:6535, HGNC:6541, HGNC:6544, HGNC:21350, HGNC:2896, HGNC:2898, HGNC:8806, HGNC:8808, HGNC:8807, HGNC:8878, HGNC:8876, HGNC:8877, HGNC:4458, HGNC:8896, HGNC:8898, HGNC:9021, HGNC:9020, HGNC:12009, HGNC:4455, HGNC:403, HGNC:412, HGNC:877, HGNC:4456